Carotenoid biosynthesis - Burkholderia mallei BMQ
KEGG pathway bmaq00906
Organism: Burkholderia mallei BMQ (Prokaryotes > Bacteria > Betaproteobacteria > Burkholderia)
Genes are placed on KEGG's reference pathway by orthology. The organism may not use every step.
Class: Metabolism > Metabolism of terpenoids and polyketides

Reactions
- Geranylgeranyl diphosphate => Prephytoene diphosphate. 2 Geranylgeranyl diphosphate <=> Diphosphate + Prephytoene diphosphate (R02065, EC 2.5.1.32). Catalysed by 15-cis-phytoene synthase: hpnD (DM76_114).
- Prephytoene diphosphate => 15-cis-Phytoene. Prephytoene diphosphate <=> Diphosphate + 15-cis-Phytoene (R04218, EC 2.5.1.32). Catalysed by 15-cis-phytoene synthase: hpnD.
- Prephytoene diphosphate => 15-cis-Phytoene. Prephytoene diphosphate <=> all-trans-Phytoene + Diphosphate (R07270, EC 2.5.1.32). Catalysed by 15-cis-phytoene synthase: hpnD.
